AGORA2 Blautia nov ERR1022378: Phenylalanine metabolism
Organism: Blautia nov ERR1022378
10 reactions and 13 genes.

1. 3-deoxy-D-arabino-heptulosonate 7-phosphate synthetase (DDPA), EC 4.1.2.15
   D-Erythrose 4-phosphate + Water + Phosphoenolpyruvate -> 2-Dehydro-3-deoxy-D-arabino-heptonate 7-phosphate + hydrogenphosphate  (cytosol)
   Genes: unknown genes and ERR1022378.contigs.RAST.CDS.3457

2. 3-dehydroquinate synthase (DHQS), EC 4.2.3.4
   2-Dehydro-3-deoxy-D-arabino-heptonate 7-phosphate -> 3-Dehydroquinate + hydrogenphosphate  (cytosol)
   Genes: ERR1022378.contigs.RAST.CDS.1532

3. 3-dehydroquinate dehydratase, irreversible (DHQTi), EC 4.2.1.10
   3-Dehydroquinate -> 3-Dehydroshikimate + Water  (cytosol)
   Genes: ERR1022378.contigs.RAST.CDS.156

4. shikimate dehydrogenase (SHK3Dr), EC 1.1.1.25
   3-Dehydroshikimate + proton + Nicotinamide adenine dinucleotide phosphate - reduced <-> Nicotinamide adenine dinucleotide phosphate + Shikimate  (cytosol)
   Genes: ERR1022378.contigs.RAST.CDS.2195 or ERR1022378.contigs.RAST.CDS.155

5. shikimate kinase (SHKK), EC 2.7.1.71
   ATP + Shikimate -> ADP + proton + Shikimate 5-phosphate  (cytosol)
   Genes: ERR1022378.contigs.RAST.CDS.1174 or ERR1022378.contigs.RAST.CDS.2945 or ERR1022378.contigs.RAST.CDS.915

6. 3-phosphoshikimate 1-carboxyvinyltransferase (PSCVT), EC 2.5.1.19
   Phosphoenolpyruvate + Shikimate 5-phosphate <-> 5-O-(1-Carboxyvinyl)-3-phosphoshikimate + hydrogenphosphate  (cytosol)
   Genes: ERR1022378.contigs.RAST.CDS.1981

7. chorismate synthase (CHORS), EC 4.2.3.5
   5-O-(1-Carboxyvinyl)-3-phosphoshikimate -> chorismate + hydrogenphosphate  (cytosol)
   Genes: ERR1022378.contigs.RAST.CDS.2257

8. L-arogenate:2-oxoglutarate aminotransferase (LARGNAT), EC 2.6.1.57
   L-Arogenate + Oxaloacetate <-> L-aspartate + Prephenate  (cytosol)
   Genes: ERR1022378.contigs.RAST.CDS.3306

9. prephenate dehydratase (PPNDH), EC 4.2.1.51
   proton + Prephenate -> Carbon dioxide + Water + keto-phenylpyruvate  (cytosol)
   Genes: ERR1022378.contigs.RAST.CDS.1019

10. Phenylalanine Transaminase (PHETA1), EC 2.6.1.1, 2.6.1.42, 2.6.1.5, 2.6.1.57, 2.6.1.58, 2.6.1.9
   2-Oxoglutarate + L-phenylalanine <-> L-glutamate + keto-phenylpyruvate  (cytosol)
   Genes: ERR1022378.contigs.RAST.CDS.3306 or (ERR1022378.contigs.RAST.CDS.381 and unknown gene)